Starch and sucrose metabolism in Lactiplantibacillus plantarum
Subsystem of Lactobacillus plantarum strain BLS41 (Tjmoutinho/Lactobacillus), a genome-scale metabolic model of Lactiplantibacillus plantarum. It holds 10 reactions and 15 genes.
The model file names no subsystems; reactions are grouped by the subsystem or pathway that their identifiers have in BiGG, VMH, KEGG or MetaCyc, so a group may be only a fragment of its pathway.

1. ATP:alpha-D-glucose-1-phosphate adenylyltransferase, EC 2.7.7.27
   ATP + Glucose-1-phosphate ⇌ PPi + ADPglucose  (cytosol)
   Genes: 1590_._468_._peg_._1974 and 1590_._468_._peg_._1975

2. alpha,alpha-Trehalose:orthophosphate beta-D-glucosyltransferase, EC 2.4.1.64
   Phosphate + TRHL ⇌ D-Glucose + beta-D-Glucose 1-phosphate  (cytosol)
   Genes: 1590_._468_._peg_._2109 or 1590_._468_._peg_._336

3. Maltose:phosphate 1-beta-D-glucosyltransferase, EC 2.4.1.8
   Phosphate + Maltose ⇌ D-Glucose + beta-D-Glucose 1-phosphate  (cytosol)
   Genes: 1590_._468_._peg_._2109 or 1590_._468_._peg_._336

4. alpha,alpha-Trehalose-6-phosphate phosphoglucohydrolase, EC 3.2.1.122, 3.2.1.93
   H2O + Trehalose 6-phosphate ⇌ D-Glucose + D-glucose-6-phosphate  (cytosol)
   Genes: 1590_._468_._peg_._2180

5. Maltodextrin glucosidase (maltotriose), EC 2.4.1.8, 3.2.1.20
   H2O + Amylotriose ⇌ D-Glucose + Maltose  (cytosol)
   Genes: 1590_._468_._peg_._1898 or 1590_._468_._peg_._2102 or 1590_._468_._peg_._2116 or 1590_._468_._peg_._2119

6. maltose glucohydrolase, EC 3.2.1.20
   H2O + Maltose → 2 D-Glucose  (cytosol)
   Genes: (1590_._468_._peg_._1898 or 1590_._468_._peg_._2102 or 1590_._468_._peg_._2116 or 1590_._468_._peg_._2119) or 1590_._468_._peg_._1821 or 1590_._468_._peg_._1902

7. beta-D-Glucose 1-phosphate 1,6-phosphomutase, EC 5.4.2.6
   beta-D-Glucose 1-phosphate ⇌ beta-D-Glucose 6-phosphate  (cytosol)
   Genes: (1590_._468_._peg_._1981 or 1590_._468_._peg_._2011) or (1590_._468_._peg_._1981 or 1590_._468_._peg_._2011)

8. cellobiose glucohydrolase, EC 3.2.1.21
   H2O + CELB → 2 beta-D-Glucose  (cytosol)
   Genes: 1590_._468_._peg_._1900

9. 3-phospho-D-glyceroyl-phosphate:alpha-D-glucose-1-phosphate 6-phosphotransferase, EC 2.7.1.106
   H+ + Glucose-1-phosphate + 1,3-Bisphospho-D-glycerate ⇌ 3-Phosphoglycerate + alpha-D-glucose-1,6-biphosphate  (cytosol)
   Genes: 1590_._468_._peg_._479

10. cellobiose glucohydrolase, EC 3.2.1.21, 3.2.1.74
   H2O + CELB → 2 D-Glucose  (cytosol)
   Genes: 1590_._468_._peg_._1900